One subsystem of GCA_000018045.1 (dienerlab/2026_strain_course), a genome-scale metabolic model of an organism or community that the file does not name: 3 reactions and 4 genes.

1. (R)-Lactate:NAD+ oxidoreductase, EC 1.1.1.28
   NAD + D-Lactate ⇌ H+ + Pyruvate + NADH  (cytosol)
   Genes: CP000822_1_1189
   KEGG R00704; MetaNetX MNXR101037

2. L-Alanine:2-oxoglutarate aminotransferase, EC 2.6.1.2
   2-Oxoglutarate + L-Alanine ⇌ Pyruvate + L-Glutamate  (cytosol)
   Genes: CP000822_1_348 or CP000822_1_419
   KEGG R00258; MetaNetX MNXR95698

3. L-Glutamate:NAD+ oxidoreductase (deaminating), EC 1.4.1.3
   H2O + NAD + L-Glutamate ⇌ H+ + NH3 + NADH + 2-Oxoglutarate  (cytosol)
   Genes: CP000822_1_1487
   KEGG R00243; MetaNetX MNXR100085

Genes: CP000822_1_1487, CP000822_1_348, CP000822_1_419, CP000822_1_1189

Subsystem: L-alanine degradation II (to D-lactate)